One subsystem of allOutput (diCenzo-GC/S_meliloti_pSymA_swapping), a genome-scale metabolic model of an organism or community that the file does not name: 50 reactions and 40 genes.
The model file names no subsystems; reactions are grouped by the subsystem or pathway that their identifiers have in BiGG, VMH, KEGG or MetaCyc, so a group may be only a fragment of its pathway.

1. 5,6-Dihydrouracil:NADP+ oxidoreductase, EC 1.3.1.2
   NADP + Hydrouracil <=> H+ + NADPH + Uracil  (cytosol)
   Genes: smc01815

2. UMP:pyrophosphate phosphoribosyltransferase, EC 2.4.2.9
   PPi + UMP <=> Uracil + PRPP  (cytosol)
   Genes: smc04121

3. Uracil hydro-lyase (adding D-ribose 5-phosphate), EC 3.2.-.-, 4.2.1.70
   ribose-5-phosphate + Uracil => H2O + Pseudouridine 5'-phosphate  (cytosol)
   Genes: smc01099 or smc00321

4. deoxyuridine:orthophosphate 2-deoxy-D-ribosyltransferase, EC 2.4.2.1, 2.4.2.23, 2.4.2.3
   H+ + Phosphate + Deoxyuridine <=> deoxyribose-1-phosphate + Uracil  (cytosol)
   Genes: smc00850 or smc04123

5. Thymidine:orthophosphate deoxyribosyltransferase, EC 2.4.2.2, 2.4.2.4
   H+ + Phosphate + Thymidine <=> deoxyribose-1-phosphate + Thymine  (cytosol)
   Genes: smc04122

6. 5,6-Dihydrothymine:NADP+ oxidoreductase, EC 1.3.1.2
   NADP + Dihydrothymine <=> H+ + NADPH + Thymine  (cytosol)
   Genes: smc01815

7. Orotidine-5'-phosphate:pyrophosphate phosphoribosyltransferase, EC 2.4.2.10
   PRPP + Orotate => PPi + Orotidylic acid  (cytosol)
   Genes: smc02165

8. Orotidine-5'-phosphate carboxy-lyase, EC 4.1.1.23
   H+ + Orotidylic acid => CO2 + UMP  (cytosol)
   Genes: smc00412

9. Uridine 5'-monophosphate phosphohydrolase, EC 3.1.3.5
   H2O + UMP => H+ + Phosphate + Uridine  (cytosol)
   Genes: smc04018

10. ATP:nucleoside-phosphate phosphotransferase, EC 2.7.4.14, 2.7.4.22, 2.7.4.4
   ATP + UMP <=> ADP + UDP  (cytosol)
   Genes: smc02099

11. 2',3'-Cyclic CMP 3'-nucleotidohydrolase, EC 3.1.4.16
   H2O + 2',3'-Cyclic CMP => 3'-CMP  (cytosol)
   Genes: smc04449

12. Cytosine aminohydrolase, EC 3.5.4.1
   H+ + H2O + Cytosine => NH3 + Uracil  (cytosol)
   Genes: smc02420 or smb20128 or sma2371

13. ATP:nucleoside-diphosphate phosphatransferase, EC 2.7.4.6
   ATP + UDP <=> ADP + UTP  (cytosol)
   Genes: smc00595

14. UTP:ammonia ligase(ADP-forming), EC 6.3.4.2
   ATP + NH3 + UTP <=> 2 H+ + ADP + Phosphate + CTP  (cytosol)
   Genes: smc01025

15. ATP:nucleoside-diphosphate phosphatransferase, EC 2.7.4.6
   ATP + CDP <=> ADP + CTP  (cytosol)
   Genes: smc00595

16. CTP aminohydrolase, EC 3.5.4.13
   H+ + H2O + CTP => NH3 + UTP  (cytosol)
   Genes: smc02218

17. UTP:ammonia ligase(ADP-forming), EC 6.3.4.2
   ATP + H2O + L-Glutamine + UTP => 2 H+ + ADP + Phosphate + L-Glutamate + CTP  (cytosol)
   Genes: smc01025

18. 5,6-Dihydrouracil amidohydrolase, EC 3.5.2.2
   H2O + Hydrouracil => H+ + 3-Ureidopropanoate  (cytosol)
   Genes: smc01821

19. N-Carbamoyl-beta-alanine amidohydrolase, EC 3.5.1.6
   2 H+ + H2O + 3-Ureidopropanoate => CO2 + NH3 + beta-Alanine  (cytosol)
   Genes: smc01820

20. P1,P4-Bis(5'-nucleosyl)-tetraphosphate nucleotidohydrolase, EC 3.6.1.17
   H2O + UppppU => UMP + UTP  (cytosol)
   Genes: smc02106

21. ATP:CMP phosphotransferase, EC 2.7.4.14, 2.7.4.25
   ATP + dCMP <=> ADP + dCDP  (cytosol)
   Genes: smc00334

22. ATP:nucleoside-diphosphate phosphatransferase, EC 2.7.4.6
   ATP + dCDP <=> ADP + dCTP  (cytosol)
   Genes: smc00595

23. dCTP aminohydrolase, EC 3.5.4.13
   H+ + H2O + dCTP <=> NH3 + dUTP  (cytosol)
   Genes: smc02218

24. ATP:nucleoside-diphosphate phosphatransferase, EC 2.7.4.6
   ATP + dUDP <=> ADP + dUTP  (cytosol)
   Genes: smc00595

25. dUTP nucleotidohydrolase, EC 3.6.1.19, 3.6.1.23
   H2O + dUTP => PPi + dUMP  (cytosol)
   Genes: smc00461 or smc01051

26. ATP:deoxyuridine 5'-phosphotransferase, EC 2.7.1.21
   ATP + Deoxyuridine <=> ADP + dUMP  (cytosol)
   Genes: smc02736

27. 5,10-Methylenetetrahydrofolate:dUMP C-methyltransferase, EC 2.1.1.45
   dUMP + 5-10-Methylenetetrahydrofolate => dTMP + Dihydrofolate  (cytosol)
   Genes: smc01444

28. ATP:thymidine 5'-phosphotransferase, EC 2.7.1.21
   ATP + Thymidine <=> ADP + dTMP  (cytosol)
   Genes: smc02736

29. ATP:dTMP phosphotransferase, EC 2.7.4.12, 2.7.4.13, 2.7.4.9
   ATP + dTMP <=> ADP + dTDP  (cytosol)
   Genes: smc01189

30. ATP:nucleoside-diphosphate phosphatransferase, EC 2.7.4.6
   ATP + dTDP <=> ADP + TTP  (cytosol)
   Genes: smc00595

31. Thymidylate 5'-phosphohydrolase, EC 3.1.3.35, 3.1.3.5
   H2O + dTMP => H+ + Phosphate + Thymidine  (cytosol)
   Genes: smc04018

32. 5'-nucleotidase (dUMP), EC 3.1.3.5
   H2O + dUMP => H+ + Phosphate + Deoxyuridine  (cytosol)
   Genes: smc04018 or smc02063

33. ATP:dTMP phosphotransferase, EC 2.7.4.4, 2.7.4.9
   ATP + dUMP <=> ADP + dUDP  (cytosol)
   Genes: smc02099

34. (S)-Dihydroorotate:oxygen oxidoreductase, EC 1.3.3.1, 1.3.98.1
   O2 + S-Dihydroorotate => H2O2 + Orotate  (cytosol)
   Genes: smc02245

35. Cytidine-5'-monophosphate phosphohydrolase, EC 3.1.3.5, 3.1.3.91
   H2O + CMP => H+ + Phosphate + Cytidine  (cytosol)
   Genes: smc04018

36. Cytidine aminohydrolase, EC 3.5.4.5
   H+ + H2O + Cytidine => NH3 + Uridine  (cytosol)
   Genes: smc04124

37. ITP:cytidine 5'-phosphotransferase, EC 2.7.1.48
   Cytidine + ITP <=> CMP + IDP  (cytosol)
   Genes: smc00334

38. ATP:CMP phosphotransferase, EC 2.7.4.14, 2.7.4.25
   ATP + CMP <=> ADP + CDP  (cytosol)
   Genes: smc00334

39. Ribonucleotide reductase: CDP, EC 1.17.4.1
   trdrd + CDP => H2O + trdox + dCDP  (cytosol)
   Genes: smc01237

40. TRDR, EC 1.6.4.5, 1.8.1.9
   H+ + trdox + NADPH <=> trdrd + NADP  (cytosol)
   Genes: smc01224 or sma1890 or smc01159

41. Ribonucleotide reductase: UDP, EC 1.17.4.1
   trdrd + UDP => H2O + trdox + dUDP  (cytosol)
   Genes: smc01237

42. 2',3'-Cyclic UMP 3'-nucleotidohydrolase, EC 3.1.4.16
   H2O + 2',3'-Cyclic UMP => 3'-UMP  (cytosol)
   Genes: smc04449

43. 5-Methylcytosine aminohydrolase, EC 3.5.4.1
   H+ + H2O + 5-Methylcytosine => NH3 + Thymine  (cytosol)
   Genes: smc02420 or smb20128 or sma2371

44. 2'-Deoxycytidine 5'-monophosphate phosphohydrolase, EC 3.1.3.-, 3.1.3.5
   H2O + dCMP => H+ + Phosphate + Deoxycytidine  (cytosol)
   Genes: smc04018

45. Deoxycytidine aminohydrolase, EC 3.5.4.14, 3.5.4.5
   H+ + H2O + Deoxycytidine => NH3 + Deoxyuridine  (cytosol)
   Genes: smc04124

46. (S)-Dihydroorotate amidohydrolase, EC 3.5.2.3
   H2O + S-Dihydroorotate <=> H+ + N-Carbamoyl-L-aspartate  (cytosol)
   Genes: smc01361 or smc02166

47. Carbon-dioxide:L-glutamine amido-ligase (ADP-forming,, EC 6.3.5.5
   2 ATP + H2O + H2CO3 + L-Glutamine => H+ + 2 ADP + Phosphate + L-Glutamate + Carbamoylphosphate  (cytosol)
   Genes: smc01569 and (smb21227 or smc01215)

48. Carbamoyl-phosphate:L-aspartate carbamoyltransferase, EC 2.1.3.2
   L-Aspartate + Carbamoylphosphate => 2 H+ + Phosphate + N-Carbamoyl-L-aspartate  (cytosol)
   Genes: smc01360

49. 5,6-Dihydrothymine amidohydrolase, EC 3.5.2.2
   H2O + Dihydrothymine => H+ + 3-Ureidoisobutyrate  (cytosol)
   Genes: smc01821

50. 3-Ureidoisobutyrate amidohydrolase, EC 3.5.1.6
   2 H+ + H2O + 3-Ureidoisobutyrate => CO2 + NH3 + 3-Aminoisobutanoate  (cytosol)
   Genes: smc01820

Subsystem: Pyrimidine metabolism